One subsystem of KBase model GCF_000626675.1, a genome-scale metabolic model of Corynebacterium glyciniphilum AJ 3170: 6 reactions and 7 genes.
The model file names no subsystems; reactions are grouped by the subsystem or pathway that their identifiers have in BiGG, VMH, KEGG or MetaCyc, so a group may be only a fragment of its pathway.

1. ATP:D-tagatose-6-phosphate 1-phosphotransferase, EC 2.7.1.11, 2.7.1.144, 2.7.1.56
   ATP + D-Tagatose 6-phosphate ⇌ ADP + H+ + D-Tagatose 1,6-biphosphate  (cytosol)
   Genes: CGLY_RS04805 or CGLY_RS06890

2. UDPglucose 4-epimerase, EC 5.1.3.2
   UDP-glucose ⇌ UDP-galactose  (cytosol)
   Genes: CGLY_RS07990

3. UDP-D-galactopyranose furanomutase, EC 5.4.99.9
   UDP-galactose ⇌ UDP-D-galacto-1,4-furanose  (cytosol)
   Genes: CGLY_RS15365

4. UTP:alpha-D-galactose-1-phosphate uridylyltransferase, EC 2.7.7.10
   UTP + D-Galactose 1-phosphate ⇌ PPi + UDP-galactose  (cytosol)
   Genes: CGLY_RS12715

5. Raffinose fructohydrolase, EC 3.2.1.26
   H2O + Melitose → D-Fructose + Melibiose  (cytosol)
   Genes: CGLY_RS00115

6. ATP:D-galactose 1-phosphotransferase, EC 2.7.1.6
   ATP + Galactose ⇌ ADP + H+ + D-Galactose 1-phosphate  (cytosol)
   Genes: CGLY_RS12710

Genes: CGLY_RS04805, CGLY_RS06890, CGLY_RS07990, CGLY_RS15365, CGLY_RS12715, CGLY_RS00115, CGLY_RS12710

Subsystem: Galactose metabolism